One subsystem of filtered-Reactions.tbl (DriesClose/Validation-PaRMMoSaHN), a genome-scale metabolic model of an organism or community that the file does not name: 3 reactions and 1 gene.

1. N-acetyl-D-glucosamine 2-epimerase, EC 5.1.3.8
   N-Acetyl-D-glucosamine <=> N-Acetyl-D-mannosamine  (cytosol)
   Genes: BCPNCO_18100
   KEGG R01207; MetaNetX MNXR95247

2. N-acetyl-D-glucosamine 2-epimerase, EC 5.1.3.8
   N-Acetyl-beta-D-glucosamine <=> N-Acetyl-D-mannosamine  (cytosol)
   Genes: BCPNCO_18100

3. N-Acyl-D-glucosamine 2-epimerase, EC 5.1.3.8
   N-Acyl-D-glucosamine <=> N-Acyl-D-mannosamine  (cytosol)
   Genes: BCPNCO_18100
   KEGG R02652; MetaNetX MNXR107644

Subsystem: N-acetylneuraminate and N-acetylmannosamine degradation II